One subsystem of ModelinRefCondition_sqdg184_6_9_12_15_c (bgoli/cbmpy-dev), a genome-scale metabolic model of an organism or community that the file does not name: 70 reactions.
The model file names no subsystems; reactions are grouped by the subsystem or pathway that their identifiers have in BiGG, VMH, KEGG or MetaCyc, so a group may be only a fragment of its pathway.

1. glutamine-fructose-6-phosphate transaminase, EC 2.6.1.16
   L-Glutamine + D-Fructose 6-phosphate -> L-Glutamate + D-Glucosamine 6-phosphate  (cytosol)

2. phosphoglucosamine mutase, EC 5.4.2.10
   D-Glucosamine 1-phosphate <-> D-Glucosamine 6-phosphate  (cytosol)

3. glutamate racemase, EC 5.1.1.3
   D-Glutamate <-> L-Glutamate  (cytosol)

4. 3-oxoacyl-[acyl-carrier-protein] reductase (n-C4_0), EC 1.1.1.100
   H+ + NADPH + Acetoacetyl-ACP <-> (3R)-3-Hydroxyacyl-[acyl-carrier protein] + NADP+  (cytosol)

5. 3-hydroxyacyl-[acyl-carrier-protein] dehydratase (n-C4_0), EC 4.2.1.58
   (3R)-3-Hydroxyacyl-[acyl-carrier protein] -> H2O + But-2-enoyl-[acyl-carrier protein]  (cytosol)

6. enoyl-[acyl-carrier-protein] reductase (NADPH) (n-C4_0), EC 2.3.1.86
   H+ + But-2-enoyl-[acyl-carrier protein] + NADPH -> NADP+ + Butyryl-ACP (n-C4_0ACP)  (cytosol)

7. 3-oxoacyl-[acyl-carrier-protein] synthase (n-C6_0), EC 2.3.1.86
   H+ + Malonyl-[acyl-carrier protein] + Butyryl-ACP (n-C4_0ACP) -> CO2 + 3-Oxohexanoyl-[acyl-carrier protein] + acyl carrier protein  (cytosol)

8. 3-oxoacyl-[acyl-carrier-protein] reductase (n-C6_0), EC 1.1.1.100, 2.3.1.-, 2.3.1.85
   H+ + NADPH + 3-Oxohexanoyl-[acyl-carrier protein] <-> (R)-3-Hydroxyhexanoyl-[acyl-carrier protein] + NADP+  (cytosol)

9. 3-hydroxyacyl-[acyl-carrier-protein] dehydratase (n-C6_0), EC 2.3.1.-, 2.3.1.85, 2.3.1.86
   (R)-3-Hydroxyhexanoyl-[acyl-carrier protein] -> H2O + trans-Hex-2-enoyl-[acyl-carrier protein]  (cytosol)

10. enoyl-[acyl-carrier-protein] reductase (NADPH) (n-C6_0), EC 2.3.1.86
   H+ + trans-Hex-2-enoyl-[acyl-carrier protein] + NADPH -> NADP+ + Hexanoyl-ACP (n-C6_0ACP)  (cytosol)

11. 3-oxoacyl-[acyl-carrier-protein] synthase (n-C8_0), EC 2.3.1.86
   H+ + Malonyl-[acyl-carrier protein] + Hexanoyl-ACP (n-C6_0ACP) -> CO2 + 3-Oxooctanoyl-[acyl-carrier protein] + acyl carrier protein  (cytosol)

12. 3-oxoacyl-[acyl-carrier-protein] reductase (n-C8_0), EC 1.1.1.100, 2.3.1.-, 2.3.1.85
   H+ + NADPH + 3-Oxooctanoyl-[acyl-carrier protein] <-> (R)-3-Hydroxyoctanoyl-[acyl-carrier protein] + NADP+  (cytosol)

13. 3-hydroxyacyl-[acyl-carrier-protein] dehydratase (n-C8_0), EC 2.3.1.-, 2.3.1.85, 2.3.1.86
   (R)-3-Hydroxyoctanoyl-[acyl-carrier protein] -> H2O + trans-Oct-2-enoyl-[acyl-carrier protein]  (cytosol)

14. enoyl-[acyl-carrier-protein] reductase (NADPH) (n-C8_0), EC 2.3.1.86
   H+ + trans-Oct-2-enoyl-[acyl-carrier protein] + NADPH -> NADP+ + Octanoyl-ACP (n-C8_0ACP)  (cytosol)

15. 3-oxoacyl-[acyl-carrier-protein] synthase (n-C10_0), EC 2.3.1.86
   H+ + Malonyl-[acyl-carrier protein] + Octanoyl-ACP (n-C8_0ACP) -> CO2 + 3-Oxodecanoyl-[acyl-carrier protein] + acyl carrier protein  (cytosol)

16. 3-oxoacyl-[acyl-carrier-protein] reductase (n-C10_0), EC 1.1.1.100, 2.3.1.-, 2.3.1.85
   H+ + 3-Oxodecanoyl-[acyl-carrier protein] + NADPH <-> (R)-3-Hydroxydecanoyl-[acyl-carrier protein] + NADP+  (cytosol)

17. 3-hydroxyacyl-[acyl-carrier-protein] dehydratase (n-C10_0), EC 2.3.1.-, 2.3.1.85, 2.3.1.86
   (R)-3-Hydroxydecanoyl-[acyl-carrier protein] -> H2O + trans-Dec-2-enoyl-[acyl-carrier protein]  (cytosol)

18. enoyl-[acyl-carrier-protein] reductase (NADPH) (n-C10_0), EC 2.3.1.86
   H+ + trans-Dec-2-enoyl-[acyl-carrier protein] + NADPH -> NADP+ + Decanoyl-ACP (n-C10_0ACP)  (cytosol)

19. 3-oxoacyl-[acyl-carrier-protein] synthase (n-C12_0), EC 2.3.1.86
   H+ + Malonyl-[acyl-carrier protein] + Decanoyl-ACP (n-C10_0ACP) -> CO2 + 3-Oxododecanoyl-[acyl-carrier protein] + acyl carrier protein  (cytosol)

20. 3-oxoacyl-[acyl-carrier-protein] reductase (n-C12_0), EC 1.1.1.100, 2.3.1.-, 2.3.1.85
   H+ + NADPH + 3-Oxododecanoyl-[acyl-carrier protein] <-> (R)-3-Hydroxydodecanoyl-[acyl-carrier protein] + NADP+  (cytosol)

21. 3-hydroxyacyl-[acyl-carrier-protein] dehydratase (n-C12_0), EC 2.3.1.-, 2.3.1.85, 2.3.1.86
   (R)-3-Hydroxydodecanoyl-[acyl-carrier protein] -> H2O + trans-Dodec-2-enoyl-[acyl-carrier protein]  (cytosol)

22. enoyl-[acyl-carrier-protein] reductase (NADPH) (n-C12_0), EC 2.3.1.86
   H+ + trans-Dodec-2-enoyl-[acyl-carrier protein] + NADPH -> NADP+ + Dodecanoyl-ACP (n-C12_0ACP)  (cytosol)

23. 3-oxoacyl-[acyl-carrier-protein] synthase (n-C14_0), EC 2.3.1.86
   H+ + Malonyl-[acyl-carrier protein] + Dodecanoyl-ACP (n-C12_0ACP) -> CO2 + 3-Oxotetradecanoyl-[acyl-carrier protein] + acyl carrier protein  (cytosol)

24. 3-oxoacyl-[acyl-carrier-protein] reductase (n-C14_0), EC 1.1.1.100, 2.3.1.-, 2.3.1.85
   H+ + NADPH + 3-Oxotetradecanoyl-[acyl-carrier protein] -> (R)-3-Hydroxytetradecanoyl-[acyl-carrier protein] + NADP+  (cytosol)

25. 3-hydroxyacyl-[acyl-carrier-protein] dehydratase (n-C14_0), EC 2.3.1.-, 2.3.1.85, 2.3.1.86
   (R)-3-Hydroxytetradecanoyl-[acyl-carrier protein] -> H2O + trans-Tetradec-2-enoyl-[acyl-carrier protein]  (cytosol)

26. enoyl-[acyl-carrier-protein] reductase (NADPH) (n-C14_0), EC 2.3.1.86
   H+ + trans-Tetradec-2-enoyl-[acyl-carrier protein] + NADPH -> NADP+ + Myristoyl-ACP (n-C14_0ACP)  (cytosol)

27. 3-oxoacyl-[acyl-carrier-protein] synthase (n-C16_0), EC 2.3.1.86
   H+ + Malonyl-[acyl-carrier protein] + Myristoyl-ACP (n-C14_0ACP) -> CO2 + 3-Oxohexadecanoyl-[acyl-carrier protein] + acyl carrier protein  (cytosol)

28. 3-oxoacyl-[acyl-carrier-protein] reductase (n-C16_0), EC 1.1.1.100, 2.3.1.-, 2.3.1.85
   H+ + NADPH + 3-Oxohexadecanoyl-[acyl-carrier protein] <-> R-3-hydroxypalmitoyl-[acyl-carrier protein] + NADP+  (cytosol)

29. 3-hydroxyacyl-[acyl-carrier-protein] dehydratase (n-C16_0), EC 2.3.1.-, 2.3.1.85, 2.3.1.86
   R-3-hydroxypalmitoyl-[acyl-carrier protein] -> H2O + trans-Hexadec-2-enoyl-[acyl-carrier protein]  (cytosol)

30. enoyl-[acyl-carrier-protein] reductase (NADPH) (n-C16_0), EC 1.3.1.10
   H+ + trans-Hexadec-2-enoyl-[acyl-carrier protein] + NADPH -> NADP+ + Palmitoyl-ACP (n-C16_0ACP)  (cytosol)

31. 3-oxoacyl-[acyl-carrier-protein] synthase (n-C18_0), EC 2.3.1.41
   H+ + Malonyl-[acyl-carrier protein] + Palmitoyl-ACP (n-C16_0ACP) -> CO2 + 3-Oxooctadecanoyl-[acyl-carrier protein] + acyl carrier protein  (cytosol)

32. 3-oxoacyl-[acyl-carrier-protein] reductase (n-C18_0), EC 1.1.1.100
   H+ + NADPH + 3-Oxooctadecanoyl-[acyl-carrier protein] -> (R)-3-Hydroxyoctadecanoyl-[acyl-carrier protein] + NADP+  (cytosol)

33. 3-hydroxyacyl-[acyl-carrier-protein] dehydratase (n-C18_0), EC 2.3.1.-, 4.2.1.-, 4.2.1.61
   (R)-3-Hydroxyoctadecanoyl-[acyl-carrier protein] -> H2O + trans-octadec-2-enoyl-[acyl-carrier protein]  (cytosol)

34. enoyl-[acyl-carrier-protein] reductase (NADPH) (n-C18_0), EC 1.3.1.10
   H+ + trans-octadec-2-enoyl-[acyl-carrier protein] + NADPH -> NADP+ + Octadecanoyl-ACP (n-C18_0ACP)  (cytosol)

35. trans-2-decenoyl-ACP isomerase
   trans-Dec-2-enoyl-[acyl-carrier protein] <-> cis-dec-3-enoyl-[acyl-carrier protein] (n-C10_1)  (cytosol)

36. 3-oxoacyl-[acyl-carrier-protein] synthase (n-C12_1), EC 2.3.1.41
   H+ + Malonyl-[acyl-carrier protein] + cis-dec-3-enoyl-[acyl-carrier protein] (n-C10_1) -> CO2 + 3-oxo-cis-dodec-5-enoyl-[acyl-carrier protein] + acyl carrier protein  (cytosol)

37. 3-oxoacyl-[acyl-carrier-protein] reductase (n-C12_1), EC 1.1.1.100
   H+ + NADPH + 3-oxo-cis-dodec-5-enoyl-[acyl-carrier protein] -> (R)-3-hydroxy-cis-dodec-5-enoyl-[acyl-carrier protein] + NADP+  (cytosol)

38. 3-hydroxyacyl-[acyl-carrier-protein] dehydratase (n-C12_1), EC 4.2.1.61
   (R)-3-hydroxy-cis-dodec-5-enoyl-[acyl-carrier protein] -> H2O + trans-3-cis-5-dodecenoyl-[acyl-carrier protein]  (cytosol)

39. enoyl-[acyl-carrier-protein] reductase (NADPH) (n-C12_1), EC 1.3.1.10
   H+ + trans-3-cis-5-dodecenoyl-[acyl-carrier protein] + NADPH -> NADP+ + cis-dodec-5-enoyl-[acyl-carrier protein] (n-C12_1)  (cytosol)

40. 3-oxoacyl-[acyl-carrier-protein] synthase (n-C14_1), EC 2.3.1.41
   H+ + Malonyl-[acyl-carrier protein] + cis-dodec-5-enoyl-[acyl-carrier protein] (n-C12_1) -> CO2 + 3-oxo-cis-myristol-7-eoyl-[acyl-carrier protein] + acyl carrier protein  (cytosol)

41. 3-oxoacyl-[acyl-carrier-protein] reductase (n-C14_1), EC 1.1.1.100
   H+ + NADPH + 3-oxo-cis-myristol-7-eoyl-[acyl-carrier protein] -> (R)-3-hydroxy-cis-myristol-7-eoyl-[acyl-carrier protein] + NADP+  (cytosol)

42. 3-hydroxyacyl-[acyl-carrier-protein] dehydratase (n-C14_1), EC 4.2.1.61
   (R)-3-hydroxy-cis-myristol-7-eoyl-[acyl-carrier protein] -> H2O + trans-3-cis-7-myristoleoyl-[acyl-carrier protein]  (cytosol)

43. enoyl-[acyl-carrier-protein] reductase (NADPH) (n-C14_1), EC 1.3.1.10
   H+ + trans-3-cis-7-myristoleoyl-[acyl-carrier protein] + NADPH -> NADP+ + cis-tetradec-7-enoyl-[acyl-carrier protein] (n-C14_1)  (cytosol)

44. 3-oxoacyl-[acyl-carrier-protein] synthase (n-C16_1), EC 2.3.1.41
   H+ + Malonyl-[acyl-carrier protein] + cis-tetradec-7-enoyl-[acyl-carrier protein] (n-C14_1) -> CO2 + 3-oxo-cis-palm-9-eoyl-[acyl-carrier protein] + acyl carrier protein  (cytosol)

45. 3-oxoacyl-[acyl-carrier-protein] reductase (n-C16_1), EC 1.1.1.100
   H+ + NADPH + 3-oxo-cis-palm-9-eoyl-[acyl-carrier protein] -> (R)-3-hydroxy-cis-palm-9-eoyl-[acyl-carrier protein] + NADP+  (cytosol)

46. 3-hydroxyacyl-[acyl-carrier-protein] dehydratase (n-C16_1), EC 4.2.1.61
   (R)-3-hydroxy-cis-palm-9-eoyl-[acyl-carrier protein] -> H2O + trans-3-cis-9-palmitoleoyl-[acyl-carrier protein]  (cytosol)

47. enoyl-[acyl-carrier-protein] reductase (NADPH) (n-C16_1), EC 1.3.1.10
   H+ + trans-3-cis-9-palmitoleoyl-[acyl-carrier protein] + NADPH -> NADP+ + cis-hexadec-9-enoyl-[acyl-carrier protein] (n-C16_1)  (cytosol)

48. 3-oxoacyl-[acyl-carrier-protein] synthase (n-C18_1), EC 2.3.1.179
   H+ + Malonyl-[acyl-carrier protein] + cis-hexadec-9-enoyl-[acyl-carrier protein] (n-C16_1) -> CO2 + 3-oxo-cis-vacc-11-enoyl-[acyl-carrier protein] + acyl carrier protein  (cytosol)

49. 3-oxoacyl-[acyl-carrier-protein] reductase (n-C18_1), EC 1.1.1.100
   H+ + NADPH + 3-oxo-cis-vacc-11-enoyl-[acyl-carrier protein] -> (R)-3-hydroxy-cis-vacc-11-enoyl-[acyl-carrier protein] + NADP+  (cytosol)

50. 3-hydroxyacyl-[acyl-carrier-protein] dehydratase (n-C18_1), EC 4.2.1.61
   (R)-3-hydroxy-cis-vacc-11-enoyl-[acyl-carrier protein] -> H2O + trans-3-cis-11-vacceoyl-[acyl-carrier protein]  (cytosol)

51. enoyl-[acyl-carrier-protein] reductase (NADPH) (n-C18_1), EC 1.3.1.10
   H+ + trans-3-cis-11-vacceoyl-[acyl-carrier protein] + NADPH -> NADP+ + cis-octadec-11-enoyl-[acyl-carrier protein] (n-C18_1)  (cytosol)

52. D-alanine-D-alanine ligase (reversible), EC 6.3.2.4
   ATP + 2 D-Alanine <-> ADP + H+ + Phosphate + D-Alanyl-D-alanine  (cytosol)

53. UDP-N-acetylmuramoyl-L-alanyl-D-glutamyl-meso-2,6-diaminopimeloyl-D-alanyl-D-alanine synthetase, EC 6.3.2.10
   ATP + D-Alanyl-D-alanine + UDP-N-acetylmuramoyl-L-alanyl-D-gamma-glutamyl-meso-2,6-diaminopimelate -> ADP + H+ + Phosphate + UDP-N-acetylmuramoyl-L-alanyl-D-glutamyl-meso-2,6-diaminopimeloyl-D-alanyl-D-alanine  (cytosol)

54. phospho-N-acetylmuramoyl-pentapeptide-transferase (meso-2,6-diaminopimelate), EC 2.7.8.13
   Undecaprenyl phosphate + UDP-N-acetylmuramoyl-L-alanyl-D-glutamyl-meso-2,6-diaminopimeloyl-D-alanyl-D-alanine -> UMP + Undecaprenyl-diphospho-N-acetylmuramoyl-L-alanyl-D-glutamyl-meso-2,6-diaminopimeloyl-D-alanyl-D-alanine  (cytosol)

55. UDP-N-acetylglucosamine-N-acetylmuramyl-(pentapeptide)pyrophosphoryl-undecaprenol N-acetylglucosamine transferase, EC 2.4.1.227
   Undecaprenyl-diphospho-N-acetylmuramoyl-L-alanyl-D-glutamyl-meso-2,6-diaminopimeloyl-D-alanyl-D-alanine + UDP-N-acetyl-D-glucosamine -> H+ + UDP + Undecaprenyl-diphospho-N-acetylmuramoyl-(N-acetylglucosamine)-L-ala-D-glu-meso-2,6-diaminopimeloyl-D-ala-D-ala  (cytosol)

56. mannose-1-phosphate guanylyltransferase(GDP), EC 2.7.7.22
   H+ + GDP + D-Mannose 1-phosphate -> Phosphate + GDP-D-mannose  (cytosol)

57. GDP-D-mannose dehydratase, EC 4.2.1.47
   GDP-D-mannose -> H2O + GDP-4-dehydro-6-deoxy-D-mannose  (cytosol)

58. undecaprenyl-diphosphatase
   H2O + Undecaprenyl diphosphate -> H+ + Phosphate + Undecaprenyl phosphate  (cytosol)

59. glucose-1-phosphate thymidylyltransferase, EC 2.7.7.24
   H+ + dTTP + D-Glucose 1-phosphate -> Diphosphate + dTDPglucose  (cytosol)

60. dTDPglucose 4,6-dehydratase, EC 4.2.1.46
   dTDPglucose -> H2O + dTDP-4-dehydro-6-deoxy-D-glucose  (cytosol)

61. dTDP-4-dehydrorhamnose 3,5-epimerase, EC 5.1.3.13
   dTDP-4-dehydro-6-deoxy-D-glucose -> dTDP-4-dehydro-6-deoxy-L-mannose  (cytosol)

62. dTDP-4-dehydrorhamnose reductase, EC 1.1.1.133
   H+ + NADPH + dTDP-4-dehydro-6-deoxy-L-mannose -> NADP+ + dTDP-L-rhamnose  (cytosol)

63. myo-inositol 1-phosphatase, EC 3.1.3.25
   H2O + 1D-myo-Inositol 1-phosphate -> Phosphate + myo-Inositol  (cytosol)

64. glucosamine-1-phosphate N-acetyltransferase, EC 2.3.1.157, 2.3.1.4
   Acetyl-CoA + D-Glucosamine 1-phosphate -> H+ + CoA + N-Acetyl-D-glucosamine 1-phosphate  (cytosol)

65. UDP-N-acetylglucosamine diphosphorylase, EC 2.7.7.23
   H+ + UTP + N-Acetyl-D-glucosamine 1-phosphate -> Diphosphate + UDP-N-acetyl-D-glucosamine  (cytosol)

66. UDP-N-acetylglucosamine 1-carboxyvinyltransferase, EC 2.5.1.7
   Phosphoenolpyruvate + UDP-N-acetyl-D-glucosamine -> Phosphate + UDP-N-acetyl-3-O-(1-carboxyvinyl)-D-glucosamine  (cytosol)

67. UDP-N-acetylenolpyruvoylglucosamine reductase, EC 1.3.1.98
   H+ + NADPH + UDP-N-acetyl-3-O-(1-carboxyvinyl)-D-glucosamine -> NADP+ + UDP-N-acetylmuramate  (cytosol)

68. UDP-N-acetylmuramoyl-L-alanine synthetase, EC 6.3.2.8
   ATP + L-Alanine + UDP-N-acetylmuramate -> ADP + H+ + Phosphate + UDP-N-acetylmuramoyl-L-alanine  (cytosol)

69. UDP-N-acetylmuramoyl-L-alanyl-D-glutamate synthetase, EC 6.3.2.9
   ATP + D-Glutamate + UDP-N-acetylmuramoyl-L-alanine -> ADP + H+ + Phosphate + UDP-N-acetylmuramoyl-L-alanyl-D-glutamate  (cytosol)

70. UDP-N-acetylmuramoyl-L-alanyl-D-glutamyl-meso-2,6-diaminopimelate synthetase, EC 6.3.2.13
   ATP + meso-2,6-Diaminoheptanedioate + UDP-N-acetylmuramoyl-L-alanyl-D-glutamate -> ADP + H+ + Phosphate + UDP-N-acetylmuramoyl-L-alanyl-D-gamma-glutamyl-meso-2,6-diaminopimelate  (cytosol)

Subsystem: Cell Envelope Biosynthesis